One subsystem of 45851.0 (lanl/friendlyNets), a genome-scale metabolic model of Eshraghiella crossota: 5 reactions and 6 genes.
The model file names no subsystems; reactions are grouped by the subsystem or pathway that their identifiers have in BiGG, VMH, KEGG or MetaCyc, so a group may be only a fragment of its pathway.

- Oxaloacetate + H+ -> CO2 + Pyruvate in the cytosol. oxaloacetate carboxy-lyase (pyruvate-forming) (EC 1.1.1.38, 1.1.1.40, 4.1.1.112), encoded by WP_148357051.1 or NQ527_RS07130.
- D-Lactate + NAD <-> NADH + Pyruvate + H+ in the cytosol. (R)-Lactate:NAD+ oxidoreductase (EC 1.1.1.28), encoded by NQ527_RS11740.
- ATP + Phosphate + Pyruvate -> PPi + AMP + Phosphoenolpyruvate + 2 H+ in the cytosol. ATP:pyruvate,phosphate phosphotransferase (EC 2.7.9.1), encoded by ppdK.
- NADP + L-Malate -> NADPH + CO2 + Pyruvate in the cytosol. (S)-Malate:NADP+ oxidoreductase(oxaloacetate-decarboxylating) (EC 1.1.1.40), encoded by NQ527_RS04010.
- Acetyl-CoA + Formate -> CoA + Pyruvate in the cytosol. Acetyl-CoA:formate C-acetyltransferase (EC 2.3.1.54), encoded by pflB.

Subsystem: Pyruvate metabolism